Peptide metabolism in Salmonella enterica subsp enterica serovar Muenchen str 2009K 0951
Subsystem of AGORA2 Salmonella enterica subsp enterica serovar Muenchen str 2009K 0951, a genome-scale metabolic model of Salmonella enterica subsp enterica serovar Muenchen str 2009K 0951, version 2.01. It holds 18 reactions and 8 genes.

1. Hydrolysis of L-alanyl-L-aspartate (ALAASP1c), EC 3.4.11.23
   L-alanyl-L-aspartate + H2O <-> L-alanine + L-aspartate  (cytosol)
   Genes: (WP_001018214.1 or L097_RS17705) or L097_RS11075 or L097_RS23030 or L097_RS08925 or (L097_RS01900 or WP_000133541.1) or L097_RS11280

2. Hydrolysis of L-alanyl-L-glutamine (ALAGLN1c), EC 3.4.11.23
   L-alanyl-L-glutamine + H2O <-> L-alanine + L-glutamine  (cytosol)
   Genes: (WP_001018214.1 or L097_RS17705) or L097_RS11075 or L097_RS23030 or L097_RS08925 or (L097_RS01900 or WP_000133541.1) or L097_RS11280

3. Hydrolysis of L-alanyl-L-glutamate (ALAGLU1c), EC 3.4.11.23
   L-alanyl-L-glutamate + H2O <-> L-alanine + L-glutamate  (cytosol)
   Genes: (WP_001018214.1 or L097_RS17705) or L097_RS11075 or L097_RS23030 or L097_RS08925 or (WP_000133541.1 or L097_RS01900) or L097_RS11280

4. Hydrolysis of L-alanylglycine (ALAGLY1c), EC 3.4.11.23
   L-alanylglycine + H2O <-> L-alanine + Glycine  (cytosol)
   Genes: (L097_RS17705 or WP_001018214.1) or L097_RS11075 or L097_RS23030 or L097_RS08925 or (WP_000133541.1 or L097_RS01900) or L097_RS11280

5. Hydrolysis of L-alanyl-L-histidine (ALAHIS1c), EC 3.4.11.23
   L-alanyl-L-histidine + H2O <-> L-alanine + L-histidine  (cytosol)
   Genes: (WP_001018214.1 or L097_RS17705) or L097_RS11075 or L097_RS23030 or L097_RS08925 or (L097_RS01900 or WP_000133541.1) or L097_RS11280

6. Hydrolysis of L-alanyl-L-leucine (ALALEU1c), EC 3.4.11.23
   L-alanyl-L-leucine + H2O <-> L-alanine + L-leucine  (cytosol)
   Genes: (WP_001018214.1 or L097_RS17705) or L097_RS11075 or L097_RS23030 or L097_RS08925 or (L097_RS01900 or WP_000133541.1) or L097_RS11280

7. Hydrolysis of L-alanyl-L-threonine (ALATHR1c), EC 3.4.11.23
   L-alanyl-L-threonine + H2O <-> L-alanine + L-threonine  (cytosol)
   Genes: (L097_RS17705 or WP_001018214.1) or L097_RS11075 or L097_RS23030 or L097_RS08925 or (L097_RS01900 or WP_000133541.1) or L097_RS11280

8. Hydrolysis of L-methionyl-L-alanine (METALA1c), EC 3.4.11.23
   H2O + L-methionyl-L-alanine <-> L-alanine + L-methionine  (cytosol)
   Genes: (WP_001018214.1 or L097_RS17705) or L097_RS11075 or L097_RS23030 or L097_RS08925 or (WP_000133541.1 or L097_RS01900) or L097_RS11280

9. Hydrolysis of Glycyl-L-methionine (GLYMET1c), EC 3.4.11.23
   Glycyl-L-methionine + H2O <-> Glycine + L-methionine  (cytosol)
   Genes: (WP_001018214.1 or L097_RS17705) or L097_RS11075 or L097_RS23030 or L097_RS08925 or (L097_RS01900 or WP_000133541.1) or L097_RS11280

10. Hydrolysis of Glycyl-L-asparagine (GLYASN1c), EC 3.4.11.23
   Glycyl-L-asparagine + H2O <-> L-asparagine + Glycine  (cytosol)
   Genes: (L097_RS17705 or WP_001018214.1) or L097_RS11075 or L097_RS23030 or L097_RS08925 or (WP_000133541.1 or L097_RS01900) or L097_RS11280

11. Hydrolysis of Glycyl-L-aspartate (GLYASP1c), EC 3.4.11.23
   Glycyl-L-aspartate + H2O <-> L-aspartate + Glycine  (cytosol)
   Genes: (L097_RS17705 or WP_001018214.1) or L097_RS11075 or L097_RS23030 or L097_RS08925 or (L097_RS01900 or WP_000133541.1) or L097_RS11280

12. Hydrolysis of Glycyl-L-glutamine (GLYGLN1c), EC 3.4.11.23
   Glycyl-L-glutamine + H2O <-> L-glutamine + Glycine  (cytosol)
   Genes: (WP_001018214.1 or L097_RS17705) or L097_RS11075 or L097_RS23030 or L097_RS08925 or (WP_000133541.1 or L097_RS01900) or L097_RS11280

13. Hydrolysis of Glycyl-L-glutamate (GLYGLU1c), EC 3.4.11.23
   Glycyl-L-glutamate + H2O <-> L-glutamate + Glycine  (cytosol)
   Genes: (WP_001018214.1 or L097_RS17705) or L097_RS11075 or L097_RS23030 or L097_RS08925 or (L097_RS01900 or WP_000133541.1) or L097_RS11280

14. Hydrolysis of Glycylleucine (GLYLEUHYDROc), EC 3.4.11.2
   Glycylleucine + H2O <-> Glycine + L-leucine  (cytosol)
   Genes: (L097_RS17705 or WP_001018214.1) or L097_RS11075 or L097_RS23030 or L097_RS08925 or (L097_RS01900 or WP_000133541.1) or L097_RS11280

15. Hydrolysis of Glycylphenylalanine (GLYPHEHYc), EC 3.4.11.2
   Glycylphenylalanine + H2O <-> Glycine + L-phenylalanine  (cytosol)
   Genes: (L097_RS17705 or WP_001018214.1) or L097_RS11075 or L097_RS23030 or L097_RS08925 or (WP_000133541.1 or L097_RS01900) or L097_RS11280

16. Hydrolysis of Prolylglycine (GLYPROPRO1c), EC 3.4.13.18
   Glycylproline + H2O <-> Glycine + L-proline  (cytosol)
   Genes: (L097_RS17705 or WP_001018214.1) or L097_RS11075 or L097_RS23030 or L097_RS08925 or (WP_000133541.1 or L097_RS01900) or L097_RS11280

17. Hydrolysis of Glycyl-L-tyrosine (GLYTYR1c), EC 3.4.11.23
   Glycyl-L-tyrosine + H2O <-> Glycine + L-tyrosine  (cytosol)
   Genes: (WP_001018214.1 or L097_RS17705) or L097_RS11075 or L097_RS23030 or L097_RS08925 or (WP_000133541.1 or L097_RS01900) or L097_RS11280

18. Gly-Cys aminopeptidase (AMPTASEGC)
   Gly-Cys + H2O -> L-cysteine + Glycine  (cytosol)
   Genes: (WP_001018214.1 or L097_RS17705) or L097_RS11075 or L097_RS23030 or L097_RS08925 or (L097_RS01900 or WP_000133541.1) or L097_RS11280

Genes: WP_001018214.1, L097_RS17705, L097_RS11075, L097_RS23030, L097_RS08925, L097_RS01900, WP_000133541.1, L097_RS11280